Pantothenate and CoA biosynthesis in Legionella lansingensis
Subsystem of 45067.5 (emmamglass/ProbioticsAndWomensHealth), a genome-scale metabolic model of Legionella lansingensis. It holds 12 reactions and 12 genes.
The model file names no subsystems; reactions are grouped by the subsystem or pathway that their identifiers have in BiGG, VMH, KEGG or MetaCyc, so a group may be only a fragment of its pathway.
Identifiers like gtl:EP073_03675 are KEGG genes, often of other species, which seem to stand in for this genome's matching genes.

1. 3-CH3-2-OXOBUTANOATE-OH-CH3-XFER-RXN, EC 2.1.2.11
   3-Methyl-2-oxobutanoate + 5-10-Methylenetetrahydrofolate + H2O ⇌ Tetrahydrofolate + 2-Dehydropantoate  (cytosol)
   Genes: llg:44548918_02462

2. (R)-Pantoate:NADP+ 2-oxidoreductase, EC 1.1.1.169
   Pantoate + NADP ⇌ NADPH + H+ + 2-Dehydropantoate  (cytosol)
   Genes: gtl:EP073_03675

3. CoA:apo-[acyl-carrier-protein] pantetheinephosphotransferase, EC 2.7.8.-, 2.7.8.7
   apo-ACP + CoA ⇌ Adenosine 3-5-bisphosphate + ACP  (cytosol)
   Genes: llg:44548918_01732

4. Acetolactate Synthase, EC 2.2.1.6
   2 Pyruvate + H+ → ALCTT + CO2  (cytosol)
   Genes: llg:44548918_00329 or llg:44548918_02638 or rub:GBA63_11955

5. ATP:pantothenate 4'-phosphotransferase, EC 2.7.1.33, 2.7.1.34
   Pantetheine + ATP ⇌ Phosphopantetheine + ADP + H+  (cytosol)
   Genes: llg:44548918_00809

6. Dephospho-CoA nucleotidohydrolase, EC 3.6.1.9
   H2O + Dephospho-CoA ⇌ AMP + 2 H+ + Phosphopantetheine  (cytosol)
   Genes: dja:HY57_07955

7. Pantetheine-Phosphate Adenylyltransferase, EC 2.7.7.3
   ATP + Phosphopantetheine → PPi + Dephospho-CoA  (cytosol)
   Genes: llg:44548918_02430

8. Dephospho-Coa Kinase, EC 2.7.1.24
   Dephospho-CoA + ATP → ADP + CoA + H+  (cytosol)
   Genes: amyc:CU254_22845 or llg:44548918_01416

9. ATP:pantothenate 4'-phosphotransferase, EC 2.7.1.33
   ATP + PAN ⇌ ADP + H+ + 4-phosphopantothenate  (cytosol)
   Genes: llg:44548918_00809

10. (R)-4'-Phosphopantothenate:L-Cysteine Ligase, EC 6.3.2.5
   4-phosphopantothenate + L-Cysteine + CTP → CMP + PPi + 2 H+ + (R)-4'-Phosphopantothenoyl-L-cysteine  (cytosol)
   Genes: llg:44548918_00388

11. N-[(R)-4'-Phosphopantothenoyl]-L-cysteine carboxy-lyase, EC 4.1.1.36
   (R)-4'-Phosphopantothenoyl-L-cysteine + H+ → CO2 + Phosphopantetheine  (cytosol)
   Genes: llg:44548918_00388

12. ATP:pantothenate 4'-phosphotransferase, EC 2.7.1.33
   N-Pantothenoylcysteine + ATP ⇌ ADP + H+ + (R)-4'-Phosphopantothenoyl-L-cysteine  (cytosol)
   Genes: llg:44548918_00809

Genes: llg:44548918_00388, llg:44548918_02462, llg:44548918_01732, amyc:CU254_22845, llg:44548918_01416, gtl:EP073_03675, llg:44548918_00329, llg:44548918_02638, rub:GBA63_11955, dja:HY57_07955, llg:44548918_00809, llg:44548918_02430